568703.30 (emmamglass/ProbioticsAndWomensHealth): Pentose phosphate pathway
Organism: Lacticaseibacillus rhamnosus GG
21 reactions and 36 genes.
The model file names no subsystems; reactions are grouped by the subsystem or pathway that their identifiers have in BiGG, VMH, KEGG or MetaCyc, so a group may be only a fragment of its pathway.
Identifiers like sulz:C1J03_17390 are KEGG genes, often of other species, which seem to stand in for this genome's matching genes.

- 2-keto-3-deoxygluconate + ATP <=> 2-Dehydro-3-deoxy-D-galactonate 6-phosphate + ADP + H+ in the cytosol. ATP:2-dehydro-3-deoxy-D-gluconate 6-phosphotransferase (EC 2.7.1.45), encoded by sulz:C1J03_17390 or lrh:LGG_00060 or lrh:LGG_00053.
- 2-Keto-3-deoxy-6-phosphogluconate <=> Pyruvate + Glyceraldehyde3-phosphate in the cytosol. 2-Dehydro-3-Deoxy-D-Gluconate-6-Phosphate D-Glyceraldehyde-3-Phosphate-Lyase (EC 4.1.2.-, 4.1.2.14), encoded by str:Sterm_0677 or lrh:LGG_00052 or lrh:LGG_02668.
- Glyceraldehyde3-phosphate + Sedoheptulose7-phosphate <=> D-Erythrose4-phosphate + D-fructose-6-phosphate in the cytosol. Transaldolase (EC 2.2.1.2), encoded by marr:BKP56_12735 or lrh:LGG_00418 or lrh:LGG_00398.
- D-Xylulose5-phosphate + D-Erythrose4-phosphate <=> Glyceraldehyde3-phosphate + 6-O-phosphonato-beta-D-fructofuranose in the cytosol. D-Fructose 6-phosphate:D-glyceraldehyde-3-phosphate glycolaldehyde transferase (EC 2.2.1.1), encoded by lrh:LGG_00406 or lrh:LGG_00405 or apv:Apar_0129.
- deoxyribose-5-phosphate <=> Acetaldehyde + Glyceraldehyde3-phosphate in the cytosol. 2-Deoxy-D-Ribose-5-Phosphate Acetaldehyde-Lyase (D-Glyceraldehyde-3-Phosphate-Forming) (EC 4.1.2.4), encoded by lrh:LGG_00321 or top:TOPB45_1464.
- alpha-D-Ribose 5-phosphate + D-Xylulose5-phosphate <=> Glyceraldehyde3-phosphate + Sedoheptulose7-phosphate in the cytosol. Transketolase (EC 2.2.1.1), encoded by lrh:LGG_00406 or lrh:LGG_00405 or apv:Apar_0129.
- Ribose 1-phosphate <=> alpha-D-Ribose 5-phosphate in the cytosol. Phosphoglucomutase (EC 5.4.2.2, 5.4.2.7), encoded by salx:SALLE_v1c03860 or lrh:LGG_00921 or lrh:LGG_00322 or lrh:LGG_00427.
- NADP + beta-D-Glucose <=> Gluconolactone + NADPH + H+ in the cytosol. beta-D-Glucose:NADP+ 1-oxoreductase (EC 1.1.1.119, 1.1.1.47), encoded by lrh:LGG_02189 or boj:CBF45_02215.
- NAD + beta-D-Glucose <=> NADH + H+ + Gluconolactone in the cytosol. beta-D-Glucose:NAD+ 1-oxoreductase (EC 1.1.1.118, 1.1.1.47), encoded by lrh:LGG_02189 or boj:CBF45_02215.
- GLCN + ATP <=> ADP + H+ + 6-Phospho-D-gluconate in the cytosol. Gluconokinase (EC 2.7.1.12), encoded by lrh:LGG_00275.
- 6-Phospho-D-gluconate + NADP <=> D-Ribulose5-phosphate + NADPH + CO2 in the cytosol. Phosphogluconate Dehydrogenase (Decarboxylating) (EC 1.1.1.351, 1.1.1.44), encoded by lrh:LGG_00274 or snu:SPNA45_01674 or lrh:LGG_01727.
- ribose-5-phosphate <=> D-Ribulose5-phosphate in the cytosol. 5-phosphoribose isomerase (EC 5.3.1.6), encoded by lrh:LGG_02699.
- D-Ribulose5-phosphate <=> D-Xylulose5-phosphate in the cytosol. Erythrose-4-Phosphate Epimerase (EC 5.1.3.1), encoded by lrh:LGG_01665 or cml:BN424_1535.
- Phosphate + D-Xylulose5-phosphate => H2O + Glyceraldehyde3-phosphate + Acetylphosphate in the cytosol. D-Xylulose 5-Phosphate D-Glyceraldehyde-3-Phosphate-Lyase (Adding Phosphate; Acetyl-Phosphate-Forming) (EC 4.1.2.22, 4.1.2.9), encoded by lrg:LRHM_0200.
- 6-phospho-D-glucono-1-5-lactone + H2O <=> H+ + 6-Phospho-D-gluconate in the cytosol. 6-Phosphogluconolactonase (EC 3.1.1.31), encoded by lrh:LGG_00871.
- D-Ribose + ATP <=> ADP + H+ + ribose-5-phosphate in the cytosol. Ribokinase (EC 2.7.1.15), encoded by mbj:KQ51_01759 or csh:Closa_3281 or lrh:LGG_00373.
- ATP + ribose-5-phosphate <=> AMP + H+ + PRPP in the cytosol. 5-phosphoribose pyrophosphorylase (EC 2.7.6.1), encoded by lrh:LGG_02906 or lrh:LGG_02561.
- NADP + beta-D-Glucose 6-phosphate <=> NADPH + H+ + 6-phospho-D-glucono-1-5-lactone in the cytosol. 6-phosphoglucose dehydrogenase (EC 1.1.1.49), encoded by lrh:LGG_00760.
- deoxyribose-1-phosphate <=> deoxyribose-5-phosphate in the cytosol. 2-Deoxy-D-ribose 1-phosphate 1,5-phosphomutase (EC 5.4.2.7), encoded by lrh:LGG_00322 or lrh:LGG_00427.
- ADP + H+ + deoxyribose-5-phosphate <=> Thyminose + ATP in the cytosol. Deoxyribokinase (EC 2.7.1.15), encoded by mbj:KQ51_01759 or csh:Closa_3281 or lrh:LGG_00373.
- ATP + Glycerate <=> ADP + H+ + 2-Phospho-D-glycerate in the cytosol. ATP:(R)-glycerate 2-phosphotransferase (EC 2.7.1.-, 2.7.1.165, 2.7.1.31), encoded by caer:CSV91_07250.

Genes: sulz:C1J03_17390, lrh:LGG_00060, lrh:LGG_00053, lrh:LGG_00274, snu:SPNA45_01674, lrh:LGG_01727, marr:BKP56_12735, lrh:LGG_00418, lrh:LGG_00398, str:Sterm_0677, lrh:LGG_00052, lrh:LGG_02668, lrh:LGG_00321, top:TOPB45_1464, lrh:LGG_02906, lrh:LGG_02561, lrh:LGG_02699, lrh:LGG_00406, lrh:LGG_00405, apv:Apar_0129, salx:SALLE_v1c03860, lrh:LGG_00921, lrh:LGG_00322, lrh:LGG_00427, lrh:LGG_00871, lrh:LGG_02189, boj:CBF45_02215, lrh:LGG_00275, lrh:LGG_01665, cml:BN424_1535, mbj:KQ51_01759, csh:Closa_3281, lrh:LGG_00373, lrh:LGG_00760, lrg:LRHM_0200, caer:CSV91_07250